One subsystem of ecModel_batch (SysBioChalmers/EnzymeConstrained_humanModels), a genome-scale metabolic model of Homo sapiens: 99 reactions and 16 genes.

- H2O + palmitoyl-CoA => pmet_HMR_0709 in the peroxisome. (arm), encoded by ACOT7 or ACOT2 or PPT1 or ACOT4 or PPT2 or EGFL8.
- pmet_HMR_0709 [peroxisome] + 0.0075075 prot_O00154 [extracellular] => CoA [peroxisome] + H+ [peroxisome] + palmitate [peroxisome]. (No1), encoded by ACOT7.
- 0.0075075 prot_P49753 [extracellular] + pmet_HMR_0709 [peroxisome] => CoA [peroxisome] + H+ [peroxisome] + palmitate [peroxisome]. (No2), encoded by ACOT2.
- pmet_HMR_0709 [peroxisome] + 2.442e-05 prot_P50897 [extracellular] => CoA [peroxisome] + H+ [peroxisome] + palmitate [peroxisome]. (No3), encoded by PPT1.
- 0.0075075 prot_Q8N9L9 [extracellular] + pmet_HMR_0709 [peroxisome] => CoA [peroxisome] + H+ [peroxisome] + palmitate [peroxisome]. (No4), encoded by ACOT4.
- pmet_HMR_0709 [peroxisome] + 1.6734e-05 prot_Q9UMR5 [extracellular] => CoA [peroxisome] + H+ [peroxisome] + palmitate [peroxisome]. (No5), encoded by PPT2.
- dodecanoyl-[ACP] [cytosol] + H2O [cytosol] + 6.6138e-11 prot_P49327 [extracellular] => [ACP] [cytosol] + H+ [cytosol] + lauric acid [cytosol]. (No1), encoded by FASN.
- [ACP] [cytosol] + acetyl-CoA [cytosol] + 0.00010288 prot_P49327 [extracellular] => acetyl-[ACP] [cytosol] + CoA [cytosol]. (No1), encoded by FASN.
- acetyl-[ACP] [cytosol] + H+ [cytosol] + malonyl-[ACP] [cytosol] + 6.6138e-11 prot_P49327 [extracellular] => [ACP] [cytosol] + acetoacetyl-[ACP] [cytosol] + CO2 [cytosol]. Acyl-[Acyl-Carrier-Protein]:Malonyl-[Acyl-Carrier-Protein] C-Acyltransferase (Decarboxylating) Fatty Acid Biosynthesis (No1), encoded by FASN.
- [ACP] + malonyl-CoA => pmet_HMR_2151 in the cytosol. (arm), encoded by MCAT or FASN.
- pmet_HMR_2151 [cytosol] + 2.7778e-06 prot_Q8IVS2 [extracellular] => CoA [cytosol] + malonyl-[ACP] [cytosol]. (No1), encoded by MCAT.
- dodecanoyl-[ACP] [cytosol] + H+ [cytosol] + malonyl-[ACP] [cytosol] + 6.6138e-11 prot_P49327 [extracellular] => [ACP] [cytosol] + 3-oxotetradecanoyl-[ACP] [cytosol] + CO2 [cytosol]. Dodecanoyl-[Acyl-Carrier-Protein]:Malonyl-[Acyl-Carrier-Protein] C-Acyltransferase (Decarboxylating) Fatty Acid Biosynthesis (No1), encoded by FASN.
- butyryl-[ACP] [cytosol] + H+ [cytosol] + malonyl-[ACP] [cytosol] + 6.6138e-11 prot_P49327 [extracellular] => [ACP] [cytosol] + 3-oxohexanoyl-[ACP] [cytosol] + CO2 [cytosol]. Butyryl-[Acyl-Carrier Protein]:Malonyl-[Acyl-Carrier-Protein] C-Acyltransferase (Decarboxylating) Fatty Acid Biosynthesis (No1), encoded by FASN.
- H+ [cytosol] + hexanoyl-[ACP] [cytosol] + malonyl-[ACP] [cytosol] + 6.6138e-11 prot_P49327 [extracellular] => [ACP] [cytosol] + 3-oxooctanoyl-[ACP] [cytosol] + CO2 [cytosol]. Hexanoyl-[Acyl-Carrier Protein]:Malonyl-[Acyl-Carrier-Protein] C-Acyltransferase (Decarboxylating) Fatty Acid Biosynthesis (No1), encoded by FASN.
- H+ [cytosol] + malonyl-[ACP] [cytosol] + octanoyl-[ACP] [cytosol] + 6.6138e-11 prot_P49327 [extracellular] => [ACP] [cytosol] + 3-oxodecanoyl-[ACP] [cytosol] + CO2 [cytosol]. Octanoyl-[Acyl-Carrier Protein]:Malonyl-[Acyl-Carrier-Protein] C-Acyltransferase (Decarboxylating) Fatty Acid Biosynthesis (No1), encoded by FASN.
- decanoyl-[ACP] [cytosol] + H+ [cytosol] + malonyl-[ACP] [cytosol] + 6.6138e-11 prot_P49327 [extracellular] => [ACP] [cytosol] + 3-oxododecanoyl-[ACP] [cytosol] + CO2 [cytosol]. Decanoyl-[Acyl-Carrier Protein]:Malonyl-[Acyl-Carrier-Protein] C-Acyltransferase (Decarboxylating) Fatty Acid Biosynthesis (No1), encoded by FASN.
- H+ [cytosol] + malonyl-[ACP] [cytosol] + tetradecanoyl-[ACP] [cytosol] + 6.6138e-11 prot_P49327 [extracellular] => [ACP] [cytosol] + 3-oxohexadecanoyl-[ACP] [cytosol] + CO2 [cytosol]. Tetradecanoyl-[Acyl-Carrier Protein]:Malonyl-[Acyl-Carrier-Protein] C-Acyltransferase (Decarboxylating) Fatty Acid Biosynthesis (No1), encoded by FASN.
- H+ [cytosol] + hexadecanoyl-[ACP] [cytosol] + malonyl-[ACP] [cytosol] + 5.0413e-07 prot_Q9NWU1 [extracellular] => [ACP] [cytosol] + CO2 [cytosol] + 3-Oxostearoyl-ACP [cytosol]. 3-Oxoacyl-Acp Synthase, Mitochondrial Polyunsaturated Fatty Acid Biosynthesis (No1), encoded by OXSM.
- H+ [cytosol] + NADPH [cytosol] + 3-Oxostearoyl-ACP [cytosol] + 8.0585e-07 prot_P49327 [extracellular] => NADP+ [cytosol] + 3-Hydroxystearoyl-ACP [cytosol]. Fatty Acid Synthase Polyunsaturated Fatty Acid Biosynthesis (No1), encoded by FASN.
- 3-Hydroxystearoyl-ACP [cytosol] + 6.6138e-11 prot_P49327 [extracellular] => H2O [cytosol] + (2E)-Octadecenoyl-ACP [cytosol]. Fatty Acid Synthase Polyunsaturated Fatty Acid Biosynthesis (No1), encoded by FASN.
- H+ [cytosol] + NADPH [cytosol] + (2E)-Octadecenoyl-ACP [cytosol] + 8.0585e-07 prot_P49327 [extracellular] => NADP+ [cytosol] + Stearoyl-ACP [cytosol]. Fatty Acid Synthase Polyunsaturated Fatty Acid Biosynthesis (No1), encoded by FASN.
- 0.00010288 prot_P49327 [extracellular] + pmet_HMR_2151 [cytosol] => CoA [cytosol] + malonyl-[ACP] [cytosol]. (No2), encoded by FASN.
- H2O [cytosol] + tetradecanoyl-[ACP] [cytosol] + 6.6138e-11 prot_P49327 [extracellular] => [ACP] [cytosol] + H+ [cytosol] + myristic acid [cytosol]. (No1), encoded by FASN.
- H2O [cytosol] + hexadecanoyl-[ACP] [cytosol] + 6.6138e-11 prot_P49327 [extracellular] => [ACP] [cytosol] + H+ [cytosol] + palmitate [cytosol]. (No1), encoded by FASN.
- H2O [cytosol] + tridecanoyl-[ACP] [cytosol] + 6.6138e-11 prot_P49327 [extracellular] => [ACP] [cytosol] + tridecylic acid [cytosol]. (No1), encoded by FASN.
- H2O [cytosol] + pentadecanoyl-[ACP] [cytosol] + 6.6138e-11 prot_P49327 [extracellular] => [ACP] [cytosol] + pentadecylic acid [cytosol]. (No1), encoded by FASN.
- H2O [cytosol] + heptadecanoyl-[ACP] [cytosol] + 6.6138e-11 prot_P49327 [extracellular] => [ACP] [cytosol] + margaric acid [cytosol]. (No1), encoded by FASN.
- H+ [cytosol] + NADH [cytosol] + O2 [cytosol] + palmitoyl-CoA [cytosol] + 0.00079365 prot_O00767 [extracellular] => 2 H2O [cytosol] + NAD+ [cytosol] + palmitoleoyl-CoA [cytosol]. Palmitoyl Coenzyme A Desaturase (N-C16:0CoA -> N-C16:1CoA) (No1), encoded by SCD.
- H+ + malonyl-CoA + palmitoleoyl-CoA => pmet_RE3241C in the cytosol. RE3241C (arm), encoded by ELOVL5 or ELOVL6.
- 0.00010288 prot_Q9NYP7 [extracellular] + pmet_RE3241C [cytosol] => CO2 [cytosol] + CoA [cytosol] + 3-Oxo-Cis-9-Octadecenoyl Coenzyme A [cytosol]. RE3241C (No1), encoded by ELOVL5.
- 0.00010288 prot_Q9H5J4 [extracellular] + pmet_RE3241C [cytosol] => CO2 [cytosol] + CoA [cytosol] + 3-Oxo-Cis-9-Octadecenoyl Coenzyme A [cytosol]. RE3241C (No2), encoded by ELOVL6.
- H+ [cytosol] + linolenoyl-CoA [cytosol] + NADH [cytosol] + O2 [cytosol] + 0.0073409 prot_O95864 [extracellular] => (6Z,9Z,12Z,15Z)-octadecatetraenoyl-CoA [cytosol] + 2 H2O [cytosol] + NAD+ [cytosol]. Fatty Acyl Coenzyme A Desaturase (N-C18:2CoA -> N-C18:3CoA) (No1), encoded by FADS2.
- (6Z,9Z,12Z,15Z)-octadecatetraenoyl-CoA + 5 H+ + malonyl-CoA + 4 NADPH + O2 => pmet_FAEL184 in the cytosol. Fatty-Acyl Coenzyme A Elongation (N-C20:4CoA) (arm), encoded by ELOVL5 or ELOVL6.
- 0.00010288 prot_Q9NYP7 [extracellular] + pmet_FAEL184 [cytosol] => (8Z,11Z,14Z,17Z)-eicosatetraenoyl-CoA [cytosol] + CO2 [cytosol] + CoA [cytosol] + 3 H2O [cytosol] + 4 NADP+ [cytosol]. Fatty-Acyl Coenzyme A Elongation (N-C20:4CoA) (No1), encoded by ELOVL5.
- (8Z,11Z,14Z,17Z)-eicosatetraenoyl-CoA [cytosol] + H+ [cytosol] + NADH [cytosol] + O2 [cytosol] + 0.00079365 prot_O60427 [extracellular] => (5Z,8Z,11Z,14Z,17Z)-eicosapentaenoyl-CoA [cytosol] + 2 H2O [cytosol] + NAD+ [cytosol]. Fatty Acyl Coenzyme A Desaturase (N-C20:4CoA -> N-C20:5CoA) (No1), encoded by FADS1.
- (5Z,8Z,11Z,14Z,17Z)-eicosapentaenoyl-CoA + 5 H+ + malonyl-CoA + 4 NADPH + O2 => pmet_FAEL205 in the cytosol. Fatty-Acyl Coenzyme A Elongation (N-C20:5CoA) (arm), encoded by ELOVL5 or ELOVL6.
- 0.00010288 prot_Q9NYP7 [extracellular] + pmet_FAEL205 [cytosol] => (7Z,10Z,13Z,16Z,19Z)-docosapentaenoyl-CoA [cytosol] + CO2 [cytosol] + CoA [cytosol] + 3 H2O [cytosol] + 4 NADP+ [cytosol]. Fatty-Acyl Coenzyme A Elongation (N-C20:5CoA) (No1), encoded by ELOVL5.
- 0.00010288 prot_Q9H5J4 [extracellular] + pmet_FAEL205 [cytosol] => (7Z,10Z,13Z,16Z,19Z)-docosapentaenoyl-CoA [cytosol] + CO2 [cytosol] + CoA [cytosol] + 3 H2O [cytosol] + 4 NADP+ [cytosol]. Fatty-Acyl Coenzyme A Elongation (N-C20:5CoA) (No2), encoded by ELOVL6.
- 0.00010288 prot_Q9H5J4 [extracellular] + pmet_FAEL184 [cytosol] => (8Z,11Z,14Z,17Z)-eicosatetraenoyl-CoA [cytosol] + CO2 [cytosol] + CoA [cytosol] + 3 H2O [cytosol] + 4 NADP+ [cytosol]. Fatty-Acyl Coenzyme A Elongation (N-C20:4CoA) (No2), encoded by ELOVL6.
- H+ [cytosol] + NADH [cytosol] + O2 [cytosol] + stearoyl-CoA [cytosol] + 0.00079365 prot_O00767 [extracellular] => 2 H2O [cytosol] + NAD+ [cytosol] + oleoyl-CoA [cytosol]. Stearoyl Coenzyme A Desaturase (N-C18:0CoA -> N-C18:1CoA) (No1), encoded by SCD.
- H+ [cytosol] + NADH [cytosol] + O2 [cytosol] + oleoyl-CoA [cytosol] + 0.0073409 prot_O95864 [extracellular] => (6Z,9Z)-octadecadienoyl-CoA [cytosol] + 2 H2O [cytosol] + NAD+ [cytosol]. Fatty Acyl Coenzyme A Desaturase (N-C18:1CoA -> N-C18:2CoA) (No1), encoded by FADS2.
- H+ [cytosol] + NADH [cytosol] + O2 [cytosol] + stearoyl-CoA [cytosol] + 0.00079365 prot_O00767 [extracellular] => 2 H2O [cytosol] + NAD+ [cytosol] + 11-Octadecenoyl Coenzyme A [cytosol]. Stearoyl Coenzyme A Desaturase (N-C18:0CoA -> N-C18:1CoA) (No1), encoded by SCD.
- H+ [cytosol] + NADH [cytosol] + O2 [cytosol] + 11-Octadecenoyl Coenzyme A [cytosol] + 0.0073409 prot_O95864 [extracellular] => (6Z,9Z)-octadecadienoyl-CoA [cytosol] + 2 H2O [cytosol] + NAD+ [cytosol]. Fatty Acyl Coenzyme A Desaturase (N-C18:1CoA -> N-C18:2CoA) (No1), encoded by FADS2.
- H+ [cytosol] + NADH [cytosol] + O2 [cytosol] + stearoyl-CoA [cytosol] + 0.00079365 prot_O00767 [extracellular] => (2E)-octadecenoyl-CoA [cytosol] + 2 H2O [cytosol] + NAD+ [cytosol]. Stearoyl Coenzyme A Desaturase (N-C18:0CoA -> N-C18:1CoA) (No1), encoded by SCD.
- (2E)-octadecenoyl-CoA [cytosol] + H+ [cytosol] + NADH [cytosol] + O2 [cytosol] + 0.0073409 prot_O95864 [extracellular] => (6Z,9Z)-octadecadienoyl-CoA [cytosol] + 2 H2O [cytosol] + NAD+ [cytosol]. Fatty Acyl Coenzyme A Desaturase (N-C18:1CoA -> N-C18:2CoA) (No1), encoded by FADS2.
- H+ + linoleoyl-CoA + NADH + O2 => pmet_DESAT18_9 in the cytosol. Fatty Acyl Coenzyme A Desaturase (N-C18:2CoA -> N-C18:3CoA) (arm), encoded by FADS2 or FADS1.
- 0.0073409 prot_O95864 [extracellular] + pmet_DESAT18_9 [cytosol] => gamma-linolenoyl-CoA [cytosol] + 2 H2O [cytosol] + NAD+ [cytosol]. Fatty Acyl Coenzyme A Desaturase (N-C18:2CoA -> N-C18:3CoA) (No1), encoded by FADS2.
- gamma-linolenoyl-CoA + 5 H+ + malonyl-CoA + 4 NADPH + O2 => pmet_FAEL183 in the cytosol. Fatty-Acyl Coenzyme A Elongation (N-C18:3CoA) (arm), encoded by ELOVL5 or ELOVL6.
- 0.00010288 prot_Q9NYP7 [extracellular] + pmet_FAEL183 [cytosol] => CO2 [cytosol] + CoA [cytosol] + dihomo-gamma-linolenoyl-CoA [cytosol] + 3 H2O [cytosol] + 4 NADP+ [cytosol]. Fatty-Acyl Coenzyme A Elongation (N-C18:3CoA) (No1), encoded by ELOVL5.
- dihomo-gamma-linolenoyl-CoA [cytosol] + H+ [cytosol] + NADH [cytosol] + O2 [cytosol] + 0.00079365 prot_O60427 [extracellular] => arachidonyl-CoA [cytosol] + 2 H2O [cytosol] + NAD+ [cytosol]. Fatty Acyl Coenzyme A Desaturase (N-C20:3CoA -> N-C20:4CoA) (No1), encoded by FADS1.
- arachidonyl-CoA + 5 H+ + malonyl-CoA + 4 NADPH + O2 => pmet_FAEL204 in the cytosol. Fatty-Acyl Coenzyme A Elongation (N-C20:4CoA) (arm), encoded by ELOVL5 or ELOVL6.
- 0.00010288 prot_Q9NYP7 [extracellular] + pmet_FAEL204 [cytosol] => (7Z,10Z,13Z,16Z)-docosatetraenoyl-CoA [cytosol] + CO2 [cytosol] + CoA [cytosol] + 3 H2O [cytosol] + 4 NADP+ [cytosol]. Fatty-Acyl Coenzyme A Elongation (N-C20:4CoA) (No1), encoded by ELOVL5.
- 0.00010288 prot_Q9H5J4 [extracellular] + pmet_FAEL204 [cytosol] => (7Z,10Z,13Z,16Z)-docosatetraenoyl-CoA [cytosol] + CO2 [cytosol] + CoA [cytosol] + 3 H2O [cytosol] + 4 NADP+ [cytosol]. Fatty-Acyl Coenzyme A Elongation (N-C20:4CoA) (No2), encoded by ELOVL6.
- 0.00010288 prot_Q9H5J4 [extracellular] + pmet_FAEL183 [cytosol] => CO2 [cytosol] + CoA [cytosol] + dihomo-gamma-linolenoyl-CoA [cytosol] + 3 H2O [cytosol] + 4 NADP+ [cytosol]. Fatty-Acyl Coenzyme A Elongation (N-C18:3CoA) (No2), encoded by ELOVL6.
- 0.00079365 prot_O60427 [extracellular] + pmet_DESAT18_9 [cytosol] => gamma-linolenoyl-CoA [cytosol] + 2 H2O [cytosol] + NAD+ [cytosol]. Fatty Acyl Coenzyme A Desaturase (N-C18:2CoA -> N-C18:3CoA) (No2), encoded by FADS1.
- acetyl-CoA [cytosol] + 9 H+ [cytosol] + 3 malonyl-CoA [cytosol] + 6 NADPH [cytosol] + 0.00010288 prot_P49327 [extracellular] => 3 CO2 [cytosol] + 3 CoA [cytosol] + 3 H2O [cytosol] + 6 NADP+ [cytosol] + octanoyl-CoA [cytosol]. Fatty Acyl Coenzyme A Synthase (N-C8:0CoA), Lumped Reaction (No1), encoded by FASN.
- HMA [cytosol] + NADP+ [cytosol] + 6.6138e-11 prot_P49327 [extracellular] => 3-oxotetradecanoyl-[ACP] [cytosol] + NADPH [cytosol]. (3R)-3-Hydroxytetradecanoyl-[Acyl-Carrier-Protein]:NADP+ Oxidoreductase Fatty Acid Biosynthesis (No1), encoded by FASN.
- H+ + malonyl-CoA + eicosanoyl-CoA + 0.00010684 prot_Q9Y4K0 => CO2 + CoA + 3-oxodocosanoyl-CoA in the extracellular. RE0569E (No1), encoded by LOXL2.
- H+ + malonyl-CoA + palmitoleoyl-CoA => pmet_RE3241R in the endoplasmic reticulum. RE3241R (arm), encoded by ELOVL5 or ELOVL1 or ELOVL6.
- 0.00010288 prot_Q9NYP7 [extracellular] + pmet_RE3241R [endoplasmic reticulum] => CO2 [endoplasmic reticulum] + CoA [endoplasmic reticulum] + 3-Oxo-Cis-9-Octadecenoyl Coenzyme A [endoplasmic reticulum]. RE3241R (No1), encoded by ELOVL5.
- H+ [endoplasmic reticulum] + NADPH [endoplasmic reticulum] + 3-Oxo-Cis-9-Octadecenoyl Coenzyme A [endoplasmic reticulum] + 3.8052e-06 prot_Q9BW60 [extracellular] => NADP+ [endoplasmic reticulum] + 3(S)-Hydroxy-Cis-9-Octadecenoyl Coenzyme A [endoplasmic reticulum]. RE3242R (No1), encoded by ELOVL1.
- 3(S)-Hydroxy-Cis-9-Octadecenoyl Coenzyme A [endoplasmic reticulum] + 1.4172e-07 prot_Q9BW60 [extracellular] => H2O [endoplasmic reticulum] + Trans,Cis-2,9-Octadecadienoyl Coenzyme A [endoplasmic reticulum]. RE3243R (No1), encoded by ELOVL1.
- H+ [endoplasmic reticulum] + NADPH [endoplasmic reticulum] + Trans,Cis-2,9-Octadecadienoyl Coenzyme A [endoplasmic reticulum] + 3.8052e-06 prot_Q9BW60 [extracellular] => NADP+ [endoplasmic reticulum] + oleoyl-CoA [endoplasmic reticulum]. RE3244R (No1), encoded by ELOVL1.
- H+ + malonyl-CoA + oleoyl-CoA => pmet_RE3224R in the endoplasmic reticulum. RE3224R (arm), encoded by ELOVL5 or ELOVL1 or ELOVL6.
- 0.00010288 prot_Q9NYP7 [extracellular] + pmet_RE3224R [endoplasmic reticulum] => CO2 [endoplasmic reticulum] + CoA [endoplasmic reticulum] + 3-oxo-11-cis-eicosenoyl-CoA [endoplasmic reticulum]. RE3224R (No1), encoded by ELOVL5.
- H+ [endoplasmic reticulum] + NADPH [endoplasmic reticulum] + 3-oxo-11-cis-eicosenoyl-CoA [endoplasmic reticulum] + 3.8052e-06 prot_Q9BW60 [extracellular] => NADP+ [endoplasmic reticulum] + 3(S)-hydroxy-11-cis-eicosenoyl-CoA [endoplasmic reticulum]. RE3227R (No1), encoded by ELOVL1.
- 3(S)-hydroxy-11-cis-eicosenoyl-CoA [endoplasmic reticulum] + 1.4172e-07 prot_Q9BW60 [extracellular] => H2O [endoplasmic reticulum] + trans,cis-2,11-eicosadienoyl-CoA [endoplasmic reticulum]. RE3228R (No1), encoded by ELOVL1.
- H+ [endoplasmic reticulum] + NADPH [endoplasmic reticulum] + trans,cis-2,11-eicosadienoyl-CoA [endoplasmic reticulum] + 3.8052e-06 prot_Q9BW60 [extracellular] => (11Z)-eicosenoyl-CoA [endoplasmic reticulum] + NADP+ [endoplasmic reticulum]. RE3229R (No1), encoded by ELOVL1.
- (11Z)-eicosenoyl-CoA + H+ + malonyl-CoA => pmet_RE3225R in the endoplasmic reticulum. RE3225R (arm), encoded by ELOVL5 or ELOVL1 or ELOVL6.
- 0.00010288 prot_Q9NYP7 [extracellular] + pmet_RE3225R [endoplasmic reticulum] => CO2 [endoplasmic reticulum] + CoA [endoplasmic reticulum] + 3-oxo-13cis-docosenoyl-CoA [endoplasmic reticulum]. RE3225R (No1), encoded by ELOVL5.
- H+ [endoplasmic reticulum] + NADPH [endoplasmic reticulum] + 3-oxo-13cis-docosenoyl-CoA [endoplasmic reticulum] + 3.8052e-06 prot_Q9BW60 [extracellular] => NADP+ [endoplasmic reticulum] + 3(S)-hydroxy-13-cis-docosenoyl-CoA [endoplasmic reticulum]. RE3230R (No1), encoded by ELOVL1.
- 3(S)-hydroxy-13-cis-docosenoyl-CoA [endoplasmic reticulum] + 1.4172e-07 prot_Q9BW60 [extracellular] => H2O [endoplasmic reticulum] + trans,cis-2,13-docosadienoyl-CoA [endoplasmic reticulum]. RE3231R (No1), encoded by ELOVL1.
- H+ [endoplasmic reticulum] + NADPH [endoplasmic reticulum] + trans,cis-2,13-docosadienoyl-CoA [endoplasmic reticulum] + 3.8052e-06 prot_Q9BW60 [extracellular] => (13Z)-docosenoyl-CoA [endoplasmic reticulum] + NADP+ [endoplasmic reticulum]. RE3232R (No1), encoded by ELOVL1.
- (13Z)-docosenoyl-CoA + H+ + malonyl-CoA => pmet_RE3226R in the endoplasmic reticulum. RE3226R (arm), encoded by ELOVL5 or ELOVL1 or ELOVL6.
- 0.00010288 prot_Q9NYP7 [extracellular] + pmet_RE3226R [endoplasmic reticulum] => CO2 [endoplasmic reticulum] + CoA [endoplasmic reticulum] + 3-oxo-cis-15-tetracosaenoyl-CoA [endoplasmic reticulum]. RE3226R (No1), encoded by ELOVL5.
- H+ [endoplasmic reticulum] + NADPH [endoplasmic reticulum] + 3-oxo-cis-15-tetracosaenoyl-CoA [endoplasmic reticulum] + 3.8052e-06 prot_Q9BW60 [extracellular] => NADP+ [endoplasmic reticulum] + 3(S)-hydroxy-cis-15-tetracosaenoyl-CoA [endoplasmic reticulum]. RE3234R (No1), encoded by ELOVL1.
- 3(S)-hydroxy-cis-15-tetracosaenoyl-CoA [endoplasmic reticulum] + 1.4172e-07 prot_Q9BW60 [extracellular] => H2O [endoplasmic reticulum] + trans,cis-2,15-tetracosadienoyl-CoA [endoplasmic reticulum]. RE3235R (No1), encoded by ELOVL1.
- H+ [endoplasmic reticulum] + NADPH [endoplasmic reticulum] + trans,cis-2,15-tetracosadienoyl-CoA [endoplasmic reticulum] + 3.8052e-06 prot_Q9BW60 [extracellular] => (15Z)-tetracosenoyl-CoA [endoplasmic reticulum] + NADP+ [endoplasmic reticulum]. RE3236R (No1), encoded by ELOVL1.
- (15Z)-tetracosenoyl-CoA [endoplasmic reticulum] + NADP+ [endoplasmic reticulum] + 1.4172e-07 prot_Q9BW60 [extracellular] => H+ [endoplasmic reticulum] + NADPH [endoplasmic reticulum] + trans,cis-2,15-tetracosadienoyl-CoA [endoplasmic reticulum]. RE3236R (reversible) (No1), encoded by ELOVL1.
- H2O [endoplasmic reticulum] + trans,cis-2,15-tetracosadienoyl-CoA [endoplasmic reticulum] + 1.4172e-07 prot_Q9BW60 [extracellular] => 3(S)-hydroxy-cis-15-tetracosaenoyl-CoA [endoplasmic reticulum]. RE3235R (reversible) (No1), encoded by ELOVL1.
- NADP+ [endoplasmic reticulum] + 3(S)-hydroxy-cis-15-tetracosaenoyl-CoA [endoplasmic reticulum] + 1.4172e-07 prot_Q9BW60 [extracellular] => H+ [endoplasmic reticulum] + NADPH [endoplasmic reticulum] + 3-oxo-cis-15-tetracosaenoyl-CoA [endoplasmic reticulum]. RE3234R (reversible) (No1), encoded by ELOVL1.
- 0.00010288 prot_Q9BW60 [extracellular] + pmet_RE3226R [endoplasmic reticulum] => CO2 [endoplasmic reticulum] + CoA [endoplasmic reticulum] + 3-oxo-cis-15-tetracosaenoyl-CoA [endoplasmic reticulum]. RE3226R (No2), encoded by ELOVL1.
- 0.00010288 prot_Q9H5J4 [extracellular] + pmet_RE3226R [endoplasmic reticulum] => CO2 [endoplasmic reticulum] + CoA [endoplasmic reticulum] + 3-oxo-cis-15-tetracosaenoyl-CoA [endoplasmic reticulum]. RE3226R (No3), encoded by ELOVL6.
- (13Z)-docosenoyl-CoA [endoplasmic reticulum] + NADP+ [endoplasmic reticulum] + 1.4172e-07 prot_Q9BW60 [extracellular] => H+ [endoplasmic reticulum] + NADPH [endoplasmic reticulum] + trans,cis-2,13-docosadienoyl-CoA [endoplasmic reticulum]. RE3232R (reversible) (No1), encoded by ELOVL1.
- H2O [endoplasmic reticulum] + trans,cis-2,13-docosadienoyl-CoA [endoplasmic reticulum] + 1.4172e-07 prot_Q9BW60 [extracellular] => 3(S)-hydroxy-13-cis-docosenoyl-CoA [endoplasmic reticulum]. RE3231R (reversible) (No1), encoded by ELOVL1.
- NADP+ [endoplasmic reticulum] + 3(S)-hydroxy-13-cis-docosenoyl-CoA [endoplasmic reticulum] + 1.4172e-07 prot_Q9BW60 [extracellular] => H+ [endoplasmic reticulum] + NADPH [endoplasmic reticulum] + 3-oxo-13cis-docosenoyl-CoA [endoplasmic reticulum]. RE3230R (reversible) (No1), encoded by ELOVL1.
- 0.00010288 prot_Q9BW60 [extracellular] + pmet_RE3225R [endoplasmic reticulum] => CO2 [endoplasmic reticulum] + CoA [endoplasmic reticulum] + 3-oxo-13cis-docosenoyl-CoA [endoplasmic reticulum]. RE3225R (No2), encoded by ELOVL1.
- 0.00010288 prot_Q9H5J4 [extracellular] + pmet_RE3225R [endoplasmic reticulum] => CO2 [endoplasmic reticulum] + CoA [endoplasmic reticulum] + 3-oxo-13cis-docosenoyl-CoA [endoplasmic reticulum]. RE3225R (No3), encoded by ELOVL6.
- (11Z)-eicosenoyl-CoA [endoplasmic reticulum] + NADP+ [endoplasmic reticulum] + 1.4172e-07 prot_Q9BW60 [extracellular] => H+ [endoplasmic reticulum] + NADPH [endoplasmic reticulum] + trans,cis-2,11-eicosadienoyl-CoA [endoplasmic reticulum]. RE3229R (reversible) (No1), encoded by ELOVL1.
- H2O [endoplasmic reticulum] + trans,cis-2,11-eicosadienoyl-CoA [endoplasmic reticulum] + 1.4172e-07 prot_Q9BW60 [extracellular] => 3(S)-hydroxy-11-cis-eicosenoyl-CoA [endoplasmic reticulum]. RE3228R (reversible) (No1), encoded by ELOVL1.
- NADP+ [endoplasmic reticulum] + 3(S)-hydroxy-11-cis-eicosenoyl-CoA [endoplasmic reticulum] + 1.4172e-07 prot_Q9BW60 [extracellular] => H+ [endoplasmic reticulum] + NADPH [endoplasmic reticulum] + 3-oxo-11-cis-eicosenoyl-CoA [endoplasmic reticulum]. RE3227R (reversible) (No1), encoded by ELOVL1.
- 0.00010288 prot_Q9BW60 [extracellular] + pmet_RE3224R [endoplasmic reticulum] => CO2 [endoplasmic reticulum] + CoA [endoplasmic reticulum] + 3-oxo-11-cis-eicosenoyl-CoA [endoplasmic reticulum]. RE3224R (No2), encoded by ELOVL1.
- 0.00010288 prot_Q9H5J4 [extracellular] + pmet_RE3224R [endoplasmic reticulum] => CO2 [endoplasmic reticulum] + CoA [endoplasmic reticulum] + 3-oxo-11-cis-eicosenoyl-CoA [endoplasmic reticulum]. RE3224R (No3), encoded by ELOVL6.
- NADP+ [endoplasmic reticulum] + oleoyl-CoA [endoplasmic reticulum] + 0.0037037 prot_Q9BW60 [extracellular] => H+ [endoplasmic reticulum] + NADPH [endoplasmic reticulum] + Trans,Cis-2,9-Octadecadienoyl Coenzyme A [endoplasmic reticulum]. RE3244R (reversible) (No1), encoded by ELOVL1.
- H2O [endoplasmic reticulum] + Trans,Cis-2,9-Octadecadienoyl Coenzyme A [endoplasmic reticulum] + 1.4172e-07 prot_Q9BW60 [extracellular] => 3(S)-Hydroxy-Cis-9-Octadecenoyl Coenzyme A [endoplasmic reticulum]. RE3243R (reversible) (No1), encoded by ELOVL1.
- NADP+ [endoplasmic reticulum] + 3(S)-Hydroxy-Cis-9-Octadecenoyl Coenzyme A [endoplasmic reticulum] + 1.4172e-07 prot_Q9BW60 [extracellular] => H+ [endoplasmic reticulum] + NADPH [endoplasmic reticulum] + 3-Oxo-Cis-9-Octadecenoyl Coenzyme A [endoplasmic reticulum]. RE3242R (reversible) (No1), encoded by ELOVL1.
- 0.00010288 prot_Q9BW60 [extracellular] + pmet_RE3241R [endoplasmic reticulum] => CO2 [endoplasmic reticulum] + CoA [endoplasmic reticulum] + 3-Oxo-Cis-9-Octadecenoyl Coenzyme A [endoplasmic reticulum]. RE3241R (No2), encoded by ELOVL1.
- 0.00010288 prot_Q9H5J4 [extracellular] + pmet_RE3241R [endoplasmic reticulum] => CO2 [endoplasmic reticulum] + CoA [endoplasmic reticulum] + 3-Oxo-Cis-9-Octadecenoyl Coenzyme A [endoplasmic reticulum]. RE3241R (No3), encoded by ELOVL6.
- H+ [cytosol] + myristoyl-CoA [cytosol] + NADH [cytosol] + O2 [cytosol] + 0.0073409 prot_O95864 [extracellular] => 2 H2O [cytosol] + NAD+ [cytosol] + Tetradecenoyl Coenzyme A (N-C14:1) [cytosol]. Desaturation of Myristic Acid to 9-Tetradecenoic Acid (No1), encoded by FADS2.

Genes: ACOT7, ACOT2, PPT1, ACOT4, PPT2, EGFL8, FASN, MCAT, SCD, FADS2, FADS1, ELOVL5, ELOVL6, OXSM, LOXL2, ELOVL1

Subsystem: Fatty acid biosynthesis